Oxidative Phosphorylation in Dehalobacter restrictus
Subsystem of Dehalobacter restrictus SAD (LMSE/Dehalobacter_modelling), a genome-scale metabolic model of Dehalobacter restrictus. It holds 4 reactions.
The model file names no subsystems; reactions are grouped by the subsystem or pathway that their identifiers have in BiGG, VMH, KEGG or MetaCyc, so a group may be only a fragment of its pathway.

1. Formate Dehydrogenase (menaquinone-8) (periplasm)
   Formate [periplasm] + H+ [periplasm] + Menaquinone 8 [compartment i] -> CO2 [periplasm] + Menaquinol 8 [compartment i]

2. NADH dehydrogenase (menaquinone-8 & 3 protons) (periplasm), EC 1.6.5.3
   5 H+ [cytosol] + Menaquinone 8 [compartment i] + NADH [cytosol] -> 4 H+ [periplasm] + Menaquinol 8 [compartment i] + NAD [cytosol] Closed in the default model.

3. coupling factors (F0, F1 and CF1), EC 3.6.3.14
   ADP [cytosol] + 4 H+ [periplasm] + Phosphate [cytosol] <-> ATP [cytosol] + H2O [cytosol] + 3 H+ [cytosol]

4. Thioredoxin reductase (NADPH), EC 1.8.1.9, 1.6.4.5
   H+ + NADPH + Oxidized thioredoxin <-> NADP + Reduced thioredoxin  (cytosol)